Glycerolipid metabolism in Escherichia coli O104:H4 (strain 2009EL-2071)
Subsystem of Path2Models BMID000000142597, a genome-scale metabolic model of Escherichia coli O104:H4 (strain 2009EL-2071). It holds 12 reactions and 13 genes.
The model assigns no subsystems; reactions are grouped by the KEGG pathway of their KEGG reaction, so a group may be only a fragment of its pathway. Arrows are two-way because the pipeline did not curate directions.

- H(+) + 3-phospho-D-glycerate + ADP <=> D-glycerate + ATP in the intracellular. ATP:(R)-glycerate 3-phosphotransferase (EC 2.7.1.31), encoded by O3O_06365 or O3O_22325.
- H(+) + ADP + glycerone phosphate <=> ATP + glycerone in the intracellular. ATP:glycerone phosphotransferase (EC 2.7.1.29), encoded by O3O_10955 or O3O_10960.
- H(+) + NADH(2-) + glycerone <=> NAD(+) + alditol in the intracellular. glycerol:NAD+ 2-oxidoreductase (EC 1.1.1.1, 1.1.1.14, 1.1.1.287, 1.1.1.6, 1.1.99.22), encoded by O3O_01245.
- H(+) + sn-glycerol 3-phosphate(2-) + ADP <=> ATP + alditol in the intracellular. ATP:glycerol 3-phosphotransferase (EC 2.7.1.30), encoded by O3O_01105.
- H(+) + glycerone + NADPH <=> NADP(+) + alditol in the intracellular. glycerol:NADP+ 2-oxidoreductase (glycerone-forming) (EC 1.1.1.-, 1.1.1.156), encoded by O3O_01245.
- H2O + sn-glycerol 3-phosphate(2-) <=> alditol + phosphate in the intracellular. sn-glycerol-3-phosphate phosphohydrolase (EC 3.1.3.21), encoded by O3O_01105.
- 3-[alpha-D-galactosyl-(1->6)-beta-D-galactosyl]-1,2-diacyl-sn-glycerol + H2O <=> D-galactopyranose + 1,2-diacyl-3-beta-D-galactosyl-sn-glycerol in the intracellular. Digalactosyl-diacylglycerol galactohydrolase (EC 3.2.1.22), encoded by O3O_02080.
- a 1,2-diacylglycerol-3-phosphate + CoA <=> 1-acyl-sn-glycerol 3-phosphate + acyl-CoA in the intracellular. acyl-CoA:1-acyl-sn-glycerol-3-phosphate 2-O-acyltransferase (EC 2.3.1.51), encoded by O3O_21805.
- CoA + 1-acyl-sn-glycerol 3-phosphate <=> acyl-CoA + sn-glycerol 3-phosphate(2-) in the intracellular. acyl-CoA:sn-glycerol-3-phosphate 1-O-acyltransferase (EC 2.3.1.15), encoded by O3O_01705 or O3O_10190 or O3O_21990.
- Diglucosyl-diacylglycerol + sn-glycerol 3-phosphate(2-) <=> Glycerophosphoglycoglycerolipid + 1,2-diacyl-sn-glycerol in the intracellular. Phosphatidylglycerol:membrane-derived-oligosaccharide-D-glucose glycerophosphotransferase (EC 2.7.8.20), encoded by O3O_03635.
- H(+) + a 1,2-diacylglycerol-3-phosphate + ADP <=> ATP + 1,2-diacyl-sn-glycerol in the intracellular. ATP:1,2-diacylglycerol 3-phosphotransferase (EC 2.7.1.107), encoded by O3O_01710.
- 1,2-diacyl-sn-glycerol + phosphate <=> a 1,2-diacylglycerol-3-phosphate + H2O in the intracellular. 1,2-diacyl-sn-glycerol 3-phosphate phosphohydrolase (EC 3.1.3.4, 3.1.3.81), encoded by O3O_01710.

Genes: O3O_06365, O3O_22325, O3O_21805, O3O_01705, O3O_10190, O3O_21990, O3O_10955, O3O_10960, O3O_01105, O3O_01245, O3O_02080, O3O_03635, O3O_01710